all_models_refined (auz107/DS_Lab): Cysteine and methionine metabolism
Organism: Chlamydomonas reinhardtii
9 reactions and 12 genes.

- 3-Sulfinopyruvate + H2O -> HSO3- + Pyruvate in the chloroplast. 3-sulfinopyruvate hydrolase (spontaneous), chloroplast (EC 3.13.1), no gene assigned.
- 3-Sulfinopyruvate + H2O -> HSO3- + Pyruvate in the mitochondrion. 3-sulfinopyruvate hydrolase (spontaneous), mitochondria (EC 3.13.1), no gene assigned.
- O-Acetyl-L-serine + Thiosulfate -> Acetate + H+ + S-Sulfo-L-cysteine in the cytosol. O3-Acetyl-L-serine acetate-lyase (adding hydrogen sulfide), cytosol (EC 2.5.1.47), encoded by CRv4_Au5.s16.g6345.t1 or CRv4_Au5.s16.g6764.t1 or CRv4_Au5.s16.g6764.t2 or CRv4_Au5.s3.g10608.t1 or CRv4_Au5.s8.g14815.t1 or CRv4_Au5.s60.g12367.t1.
- O-Acetyl-L-serine + Thiosulfate -> Acetate + H+ + S-Sulfo-L-cysteine in the chloroplast. O3-Acetyl-L-serine acetate-lyase (adding hydrogen sulfide), chloroplast (EC 2.5.1.47), encoded by CRv4_Au5.s16.g6764.t1 or CRv4_Au5.s16.g6764.t2 or CRv4_Au5.s3.g10608.t1 or CRv4_Au5.s60.g12367.t1.
- O-Acetyl-L-serine + Thiosulfate -> Acetate + H+ + S-Sulfo-L-cysteine in the mitochondrion. O3-Acetyl-L-serine acetate-lyase (adding hydrogen sulfide), mitochondria (EC 2.5.1.47), encoded by CRv4_Au5.s16.g6764.t1 or CRv4_Au5.s16.g6764.t2 or CRv4_Au5.s3.g10608.t1 or CRv4_Au5.s8.g14815.t1.
- 2-Oxoglutarate + L-Cysteine <-> L-Glutamate + Mercaptopyruvate in the mitochondrion. L-Cysteine:2-oxoglutarate aminotransferase (EC 2.6.1.1, 2.6.1.3), encoded by CRv4_Au5.s2.g8757.t1 or CRv4_Au5.s2.g9246.t1 or CRv4_Au5.s6.g12556.t1.
- L-Cysteine + O-Succinyl-L-homoserine -> L-Cystathionine + H+ + Succinate in the chloroplast. O-Succinyl-L-homoserine succinate-lyase (adding cysteine) (EC 2.5.1.48), encoded by CRv4_Au5.s60.g12367.t1.
- Hydrogen sulfide + O-Succinyl-L-homoserine -> L-Homocysteine + Succinate in the chloroplast. O-succinyl-L-homoserine succinate-lyase (adding hydrogen sulfide) (EC 2.5.1.-, 2.5.1.48), encoded by CRv4_Au5.s60.g12367.t1 or CRv4_Au5.s6.g12661.t1 or CRv4_Au5.s6.g12662.t1 or CRv4_Au5.s6.g12663.t1.
- H2O + O-Succinyl-L-homoserine -> 2-Oxobutanoate + H+ + Ammonium + Succinate in the chloroplast. O-Succinyl-L-homoserine succinate-lyase (deaminating;2-oxobutanoate-forming) (EC 2.5.1.48, 4.2.99.9, 4.3.1), encoded by CRv4_Au5.s60.g12367.t1.